Organism: Mus musculus
Category: Metabolite Pathway / Metabolic

Summary:
A triglyceride (TG, triacylglycerol, TAG, or triacylglyceride) is an ester derived from glycerol and three fatty acids. Triglycerides are the main constituents of body fat in humans and other animals, as well as vegetable fat. They are also present in the blood to enable the bidirectional transference of adipose fat and blood glucose from the liver, and are a major component of human skin oils. (Wikipedia) De novo biosynthesis of triglycerides is also known as the phosphatidic acid pathway, and it is mainly associated with the liver and adipose tissue. All membrane-localized enzymes are coloured dark green in the image. First, dihydroxyacetone phosphate (or glycerone phosphate) from glycolysis is used by the cytosolic enzyme glycerol-3-phosphate dehydrogenase [NAD(+)] to synthesize sn-glycerol 3-phosphate. Second, the mitochondrial outer membrane enzyme glycerol-3-phosphate acyltransferase esterifies an acyl-group to the sn-1 position of sn-glycerol 3-phosphate to form 1-acyl-sn-glycerol 3-phosphate (lysophosphatidic acid or LPA). The next three steps are localized to the endoplasmic reticulum membrane. The enzyme 1-acyl-sn-glycerol-3-phosphate acyltransferase converts LPA into phosphatidic acid (1,2-diacyl-sn-glycerol 3-phosphate) by esterifying an acyl-group to the sn-2 position of the glycerol backbone. Next, magnesium-dependent phosphatidate phosphatase catalyzes the conversion of phosphatidic acid into diacylglycerol. Last, the enzyme diacylglycerol O-acyltransferase synthesizes triacylglycerol from diacylglycerol and a fatty acyl-CoA.

Proteins:
Glycerol-3-phosphate dehydrogenase [NAD(+)], cytoplasmic (Gpd1, P13707); Glycerol-3-phosphate dehydrogenase [NAD(+)], cytoplasmic (Gpd1, Q5DTS5); Glycerol-3-phosphate acyltransferase; 1-acyl-sn-glycerol-3-phosphate acyltransferase

Genes in the diagram:
Gpam, Agpat1, Lpin1, Dgat1

Metabolites:
Coenzyme A; DG(21:0/19:0/0:0); Dihydroxyacetone phosphate; Glycerol 3-phosphate; Heneicosanoyl-CoA; Hydrogen Ion; LysoPA(21:0/0:0); NAD; NADH; Nonadecanoyl-CoA; PA(21:0/19:0); Phosphate; TG(21:0/19:0/19:0); Water

Reactions among these elements:
1. Dihydroxyacetone phosphate + NADH => Glycerol 3-phosphate + NAD; catalyst: Glycerol-3-phosphate dehydrogenase [NAD(+)], cytoplasmic (Gpd1)
2. Heneicosanoyl-CoA + Glycerol 3-phosphate => Coenzyme A + LysoPA(21:0/0:0); catalyst: Glycerol-3-phosphate acyltransferase (Gpam)
3. LysoPA(21:0/0:0) + Nonadecanoyl-CoA => Coenzyme A + PA(21:0/19:0); catalyst: 1-Acyl-sn-glycerol-3-phosphate acyltransferase
4. PA(21:0/19:0) + Water => DG(21:0/19:0/0:0) + Phosphate; catalyst: Phosphatidate phosphatase
5. DG(21:0/19:0/0:0) + Nonadecanoyl-CoA => TG(21:0/19:0/19:0) + Coenzyme A; catalyst: Diacylglycerol O-acyltransferase

References:
PMID 3027100, PMID 3755721, PMID 3015943, PMID 1721057, PMID 16682971, PMID 16141072, PMID 9299423, PMID 14656967, PMID 15367102, PMID 11792863, PMID 11138012, PMID 9789033

Pathway: De Novo Triacylglycerol Biosynthesis TG(21:0/19:0/19:0) (SMP0139240)